One subsystem of AGORA2 Bacillus cereus NC7401, a genome-scale metabolic model of Bacillus cereus NC7401, version 2.01: 23 reactions and 37 genes.

- ATP + 2-deoxy-D-ribose => 2-deoxy-D-ribose 5-phosphate(2-) + ADP + proton in the cytosol. Deoxyribokinase (EC 2.7.1.15), encoded by WP_001132854.1 or BCN_RS03590.
- 2-deoxy-D-ribose 5-phosphate(2-) <=> Acetaldehyde + Glyceraldehyde 3-phosphate in the cytosol. 2-Deoxy-D-ribose-5-phosphate acetaldehyde-lyase (EC 4.1.2.4), encoded by BCN_RS09430.
- Glyceraldehyde 3-phosphate + Sedoheptulose 7-phosphate <=> D-Erythrose 4-phosphate + D-Fructose 6-phosphate in the cytosol. Transaldolase (EC 2.2.1.2), encoded by 334406.4.3159_41.peg or 334406.4.621_41.peg.
- Sedoheptulose 1,7-bisphosphate <=> Dihydroxyacetone phosphate + D-Erythrose 4-phosphate in the cytosol. Sedoheptulose 1,7-bisphosphate D-glyceraldehyde-3-phosphate-lyase (EC 4.1.2.13), encoded by BCN_RS26495.
- D-Erythrose 4-phosphate + D-xylulose 5-phosphate(2-) <=> D-Fructose 6-phosphate + Glyceraldehyde 3-phosphate in the cytosol. Transketolase (EC 2.2.1.1), encoded by 334406.4.3161_42.peg or 334406.4.3481_42.peg.
- proton + Thiamine diphosphate + D-xylulose 5-phosphate(2-) <=> alpha,beta-Dihydroxyethyl-ThDP + Glyceraldehyde 3-phosphate in the cytosol. D-xylulose-5-phosphate:thiamin diphosphate glycolaldehydetransferase, encoded by WP_000366459.1.
- alpha-D-Ribose 5-phosphate + D-xylulose 5-phosphate(2-) <=> Glyceraldehyde 3-phosphate + Sedoheptulose 7-phosphate in the cytosol. Transketolase (EC 2.2.1.1), encoded by 334406.4.3161_42.peg or 334406.4.3481_42.peg.
- ATP + Sedoheptulose 7-phosphate => ADP + proton + Sedoheptulose 1,7-bisphosphate in the cytosol. ATPSedoheptulose 7-phosphate 1-phosphotransferase (EC 2.7.1.11), encoded by BCN_RS22680 or (BCN_RS00105 or WP_000148224.1 or BCN_RS00100).
- 2-Deoxy-D-ribose 1-phosphate <=> 2-deoxy-D-ribose 5-phosphate(2-) in the cytosol. 2-Deoxy-D-Ribose 1-Phosphate 1, 5-Phosphomutase Ec:5.4.2.7, encoded by (WP_001046083.1 or BCN_RS20200) or (WP_000902136.1 or BCN_RS11435).
- beta-D-glucose 6-phosphate + Nicotinamide adenine dinucleotide phosphate <=> 6-phospho-D-glucono-1,5-lactone + proton + Nicotinamide adenine dinucleotide phosphate - reduced in the cytosol. beta-D-Glucose-6-phosphateNADP+ 1-oxoreductase (EC 1.1.1.49), encoded by 334406.4.3162_46.peg.
- 6-phospho-D-glucono-1,5-lactone + Water => 6-Phospho-D-gluconate + proton in the cytosol. 6-Phosphogluconolactonase (EC 3.1.1.31), encoded by 334406.4.3156_32.peg.
- 6-Phospho-D-gluconate + Nicotinamide adenine dinucleotide phosphate => Carbon dioxide + Nicotinamide adenine dinucleotide phosphate - reduced + D-ribulose 5-phosphate(2-) in the cytosol. Phosphogluconate Dehydrogenase (EC 1.1.1.351, 1.1.1.44), encoded by 334406.4.156_18.peg or 334406.4.2149_18.peg or 334406.4.3160_18.peg.
- D-ribulose 5-phosphate(2-) <=> D-xylulose 5-phosphate(2-) in the cytosol. Ribulose 5-Phosphate 3-Epimerase (EC 5.1.3.1), encoded by (BCN_RS18680 or WP_000589966.1) or (WP_000451992.1 or BCN_RS06415).
- alpha-D-Ribose 5-phosphate <=> D-ribulose 5-phosphate(2-) in the cytosol. Ribose-5-Phosphate Isomerase (EC 5.3.1.6), encoded by 334406.4.2604_39.peg or 334406.4.5185_40.peg.
- D-Glucose 6-phosphate + Nicotinamide adenine dinucleotide phosphate => 6-phospho-D-glucono-1,5-lactone + proton + Nicotinamide adenine dinucleotide phosphate - reduced in the cytosol. glucose 6-phosphate dehydrogenase, encoded by 334406.4.3162_46.peg.
- beta D-glucose + Nicotinamide adenine dinucleotide <=> Gluconolactone + proton + Nicotinamide adenine dinucleotide - reduced in the cytosol. beta-D-Glucose:NAD+ 1-oxoreductase (EC 1.1.1.47), encoded by 334406.4.3845_16.peg or 334406.4.4572_16.peg.
- Gluconolactone + Water <=> D-gluconate + proton in the cytosol. D-Glucono-1,5-lactone lactonohydrolase (EC 3.1.1.17), encoded by BCN_RS12605.
- ATP + D-gluconate => 6-Phospho-D-gluconate + ADP + proton in the cytosol. gluconokinase (EC 2.7.1.12), encoded by (BCN_RS16230 or BCN_RS00985) or (BCN_RS00985 or BCN_RS16230).
- beta D-glucose + Nicotinamide adenine dinucleotide phosphate <=> Gluconolactone + proton + Nicotinamide adenine dinucleotide phosphate - reduced in the cytosol. beta-D-Glucose:NADP+ 1-oxoreductase (EC 1.1.1.47), encoded by 334406.4.3845_16.peg or 334406.4.4572_16.peg.
- alpha-D-Ribose 1-phosphate <=> alpha-D-Ribose 5-phosphate in the cytosol. Phosphopentomutase (EC 5.4.2.-, 5.4.2.2, 5.4.2.7), encoded by (WP_001046083.1 or BCN_RS20200) or (WP_000902136.1 or BCN_RS11435).
- ATP + alpha-D-Ribose 5-phosphate <=> AMP + proton + 5-Phospho-alpha-D-ribose 1-diphosphate in the cytosol. Phosphoribosylpyrophosphate Synthetase (EC 2.7.6.1), encoded by BCN_RS00285 or WP_000107420.1.
- ATP + D-ribose => ADP + proton + alpha-D-Ribose 5-phosphate in the cytosol. Ribokinase (EC 2.7.1.15), encoded by WP_001132854.1 or BCN_RS03590.
- ATP + D-ribulose => ADP + proton + D-ribulose 5-phosphate(2-) in the cytosol. D-Ribulokinase (EC 2.7.1.47), encoded by WP_001080178.1 or BCN_RS02360.

Genes: WP_001132854.1, BCN_RS03590, BCN_RS09430, BCN_RS26495, BCN_RS12605, 334406.4.3162_46.peg, 334406.4.156_18.peg, 334406.4.2149_18.peg, 334406.4.3160_18.peg, BCN_RS16230, BCN_RS00985, 334406.4.3845_16.peg, 334406.4.4572_16.peg, BCN_RS22680, BCN_RS00105, WP_000148224.1, BCN_RS00100, 334406.4.3156_32.peg, WP_001046083.1, BCN_RS20200, WP_000902136.1, BCN_RS11435, BCN_RS00285, WP_000107420.1, WP_001080178.1, BCN_RS02360, BCN_RS18680, WP_000589966.1, WP_000451992.1, BCN_RS06415, 334406.4.2604_39.peg, 334406.4.5185_40.peg, 334406.4.3159_41.peg, 334406.4.621_41.peg, WP_000366459.1, 334406.4.3161_42.peg, 334406.4.3481_42.peg

Subsystem: Pentose phosphate pathway